One subsystem of AGORA 1.03 Providencia rustigianii DSM 4541, a genome-scale metabolic model of Providencia rustigianii DSM 4541: 16 reactions and 30 genes.

1. ATP phosphoribosyltransferase, EC 2.4.2.17
   ATP + 5-Phospho-alpha-D-ribose 1-diphosphate => Diphosphate + 1-(5-Phosphoribosyl)-ATP  (cytosol)
   Genes: 500637.6.peg.3115 or 500637.6.peg.4444

2. phosphoribosyl-ATP pyrophosphatase, EC 3.6.1.31
   H2O + 1-(5-Phosphoribosyl)-ATP => H+ + Diphosphate + 1-(5-Phosphoribosyl)-AMP  (cytosol)
   Genes: 500637.6.peg.3108 or 500637.6.peg.4451

3. phosphoribosyl-AMP cyclohydrolase, EC 3.5.4.19
   H2O + 1-(5-Phosphoribosyl)-AMP => 1-(5-Phosphoribosyl)-5-[(5-phosphoribosylamino)methylideneamino]imidazole-4-carboxamide  (cytosol)
   Genes: 500637.6.peg.3108 or 500637.6.peg.4451

4. 1-(5-phosphoribosyl)-5-[(5-phosphoribosylamino)methylideneamino)imidazole-4-carboxamide isomerase, EC 5.3.1.16
   1-(5-Phosphoribosyl)-5-[(5-phosphoribosylamino)methylideneamino]imidazole-4-carboxamide <=> 5-[(5-phospho-1-deoxyribulos-1-ylamino)methylideneamino]-1-(5-phosphoribosyl)imidazole-4-carboxamide  (cytosol)
   Genes: 500637.6.peg.3110 or 500637.6.peg.4449

5. Imidazole-glycerol-3-phosphate synthase, EC 2.4.2.-, 4.1.3.-, 4.3.2.
   L-glutamine + 5-[(5-phospho-1-deoxyribulos-1-ylamino)methylideneamino]-1-(5-phosphoribosyl)imidazole-4-carboxamide => 5-Amino-1-(5-Phospho-D-ribosyl)imidazole-4-carboxamide + D-erythro-1-(Imidazol-4-yl)glycerol 3-phosphate + L-glutamate(1-) + H+  (cytosol)
   Genes: 500637.6.peg.3111 or 500637.6.peg.4448 or 500637.6.peg.5624

6. imidazoleglycerol-phosphate dehydratase, EC 4.2.1.19
   D-erythro-1-(Imidazol-4-yl)glycerol 3-phosphate => H2O + 3-(Imidazol-4-yl)-2-oxopropyl phosphate  (cytosol)
   Genes: 500637.6.peg.3112 or 500637.6.peg.4447

7. Histidinol-phosphate aminotransferase (EC 2.6.1.9)
   2-Oxoglutarate + L-Histidinol phosphate <=> L-glutamate(1-) + 3-(Imidazol-4-yl)-2-oxopropyl phosphate  (cytosol)
   Genes: 500637.6.peg.3113 or 500637.6.peg.4446

8. histidinol-phosphatase, EC 3.1.3.15
   H2O + L-Histidinol phosphate => L-Histidinol + phosphate  (cytosol)
   Genes: 500637.6.peg.3112 or 500637.6.peg.4447

9. histidinol dehydrogenase, EC 1.1.1.23
   H2O + L-Histidinol + 2 NAD+ => 3 H+ + L-histidine + 2 NADH  (cytosol)
   Genes: 500637.6.peg.3114 or 500637.6.peg.4445

10. Histidase
   L-histidine => Ammonium + Urocanate  (cytosol)
   Genes: 500637.6.peg.1645 or 500637.6.peg.5889

11. Urocanase, EC 4.2.1.49
   H2O + Urocanate => 4-Imidazolone-5-propanoate  (cytosol)
   Genes: 500637.6.peg.1644 or 500637.6.peg.5506 or 500637.6.peg.5890 or 500637.6.peg.851

12. Imidazolonepropionase, EC 3.5.2, 3.5.2.7
   4-Imidazolone-5-propanoate + H2O => N-Formimidoyl-L-glutamate + H+  (cytosol)
   Genes: 500637.6.peg.1642 or 500637.6.peg.5559 or 500637.6.peg.5892

13. formimidoylglutamase, EC 3.5.3.8
   N-Formimidoyl-L-glutamate + H2O + H+ => Formamide + L-glutamate(1-)  (cytosol)
   Genes: 500637.6.peg.2326 or 500637.6.peg.6039

14. L-histidinol:NAD+ oxidoreductase
   L-Histidinol + NAD+ <=> H+ + L-Histidinal + NADH  (cytosol)
   Genes: 500637.6.peg.3114 or 500637.6.peg.4445

15. L-histidinal:NAD+ oxidoreductase
   H2O + L-Histidinal + NAD+ => 2 H+ + L-histidine + NADH  (cytosol)
   Genes: 500637.6.peg.3114 or 500637.6.peg.4445

16. Imidazole Acetaldeyde Dehydrogenase, EC 1.2.1.3
   H2O + imidazole-4-acetaldehyde + NAD+ => 2 H+ + imidazol-4-ylacetate + NADH  (cytosol)
   Genes: 500637.6.peg.2272 or 500637.6.peg.2930 or 500637.6.peg.3936 or 500637.6.peg.6093

Genes: 500637.6.peg.3115, 500637.6.peg.4444, 500637.6.peg.2326, 500637.6.peg.6039, 500637.6.peg.1645, 500637.6.peg.5889, 500637.6.peg.3114, 500637.6.peg.4445, 500637.6.peg.3112, 500637.6.peg.4447, 500637.6.peg.3113, 500637.6.peg.4446, 500637.6.peg.3111, 500637.6.peg.4448, 500637.6.peg.5624, 500637.6.peg.2272, 500637.6.peg.2930, 500637.6.peg.3936, 500637.6.peg.6093, 500637.6.peg.1642, 500637.6.peg.5559, 500637.6.peg.5892, 500637.6.peg.3108, 500637.6.peg.4451, 500637.6.peg.3110, 500637.6.peg.4449, 500637.6.peg.1644, 500637.6.peg.5506, 500637.6.peg.5890, 500637.6.peg.851

Subsystem: Histidine metabolism